# Carbon metabolism - Pseudomonas sp. ML2-2023-3
KEGG pathway psml01200
Organism: Pseudomonas sp. ML2-2023-3 (Prokaryotes > Bacteria > other Gammaproteobacteria > Pseudomonas)
The steps and any description are KEGG's general ones. This genome's genes are matched to them by orthology.
Only part of this genome's gene assignments is listed here.
Class: Pathway map

Pentose phosphate pathway (Pentose phosphate cycle) (module M00004, complete in this genome):
1. beta-D-Glucose 6-phosphate => D-Glucono-1,5-lactone 6-phosphate. beta-D-Glucose 6-phosphate + NADP+ <=> D-Glucono-1,5-lactone 6-phosphate + NADPH + H+ (R02736, EC 1.1.1.363, 1.1.1.49). Catalysed by glucose-6-phosphate 1-dehydrogenase: zwf (V6P94_20365), zwf (V6P94_21675). Alternatively: beta-D-Glucose 6-phosphate + NAD+ <=> D-Glucono-1,5-lactone 6-phosphate + NADH + H+ (R10907, EC 1.1.1.363). Catalysed by glucose-6-phosphate 1-dehydrogenase: zwf.
2. D-Glucono-1,5-lactone 6-phosphate => 6-Phospho-D-gluconate. D-Glucono-1,5-lactone 6-phosphate + H2O <=> 6-Phospho-D-gluconate (R02035, EC 3.1.1.31). Catalysed by 6-phosphogluconolactonase: pgl (V6P94_21670).
3. 6-Phospho-D-gluconate => D-Ribulose 5-phosphate. 6-Phospho-D-gluconate + NADP+ <=> D-Ribulose 5-phosphate + CO2 + NADPH + H+ (R01528, EC 1.1.1.44). Catalysed by 6-phosphogluconate dehydrogenase: gnd (V6P94_20370). Alternatively: 6-Phospho-D-gluconate + NAD+ <=> D-Ribulose 5-phosphate + CO2 + NADH + H+ (R10221, EC 1.1.1.343). Catalysed by 6-phosphogluconate dehydrogenase: gnd.
4. D-Ribulose 5-phosphate <=> D-Xylulose 5-phosphate (R01529, EC 5.1.3.1). Catalysed by ribulose-phosphate 3-epimerase: rpe (V6P94_05425).
5. From the product of step 3: D-Ribulose 5-phosphate <=> D-Ribose 5-phosphate. D-Ribose 5-phosphate <=> D-Ribulose 5-phosphate (R01056, EC 5.3.1.6). Catalysed by ribose 5-phosphate isomerase A: rpiA (V6P94_04190).
6. D-Ribose 5-phosphate + D-Xylulose 5-phosphate <=> Sedoheptulose 7-phosphate + D-Glyceraldehyde 3-phosphate. Sedoheptulose 7-phosphate + D-Glyceraldehyde 3-phosphate <=> D-Ribose 5-phosphate + D-Xylulose 5-phosphate (R01641, EC 2.2.1.1). Catalysed by transketolase: tkt (V6P94_04690).
7. Sedoheptulose 7-phosphate + D-Glyceraldehyde 3-phosphate <=> D-Erythrose 4-phosphate + D-Fructose 6-phosphate (R08575, EC 2.2.1.2). Catalysed by transaldolase: tal (V6P94_13005).
8. D-Erythrose 4-phosphate + D-Xylulose 5-phosphate <=> D-Fructose 6-phosphate + D-Glyceraldehyde 3-phosphate. D-Fructose 6-phosphate + D-Glyceraldehyde 3-phosphate <=> D-Erythrose 4-phosphate + D-Xylulose 5-phosphate (R01067, EC 2.2.1.1). Catalysed by transketolase: tkt.
9. D-Fructose 6-phosphate <=> alpha-D-Glucose 6-phosphate. alpha-D-Glucose 6-phosphate <=> D-Fructose 6-phosphate (R13199, EC 5.3.1.9). Catalysed by glucose-6-phosphate isomerase: pgi (V6P94_23810).
10. alpha-D-Glucose 6-phosphate <=> beta-D-Glucose 6-phosphate (R02739, EC 5.3.1.9). Catalysed by glucose-6-phosphate isomerase: pgi.

Methylcitrate cycle (module M00982, complete in this genome):
1. Oxaloacetate + Propanoyl-CoA <=> 2-Methylcitrate. 2-Methylcitrate + CoA <=> Propanoyl-CoA + Oxaloacetate + H2O (R00931, EC 2.3.3.5). Catalysed by 2-methylcitrate synthase: prpC (V6P94_09390).
2. 2-Methylcitrate => 2-Methyl-trans-aconitate. 2-Methylcitrate <=> 2-Methyl-trans-aconitate + H2O (R11263, EC 4.2.1.117). Catalysed by 2-methylcitrate dehydratase (2-methyl-trans-aconitate forming): acnD (V6P94_09395).
3. 2-Methyl-trans-aconitate <=> (Z)-But-2-ene-1,2,3-tricarboxylate (R11264, EC 5.3.3.-). Catalysed by 2-methylaconitate isomerase: prpF (V6P94_09400).
Alternative to steps 2-3: 2-Methylcitrate => (Z)-But-2-ene-1,2,3-tricarboxylate. 2-Methylcitrate <=> (Z)-But-2-ene-1,2,3-tricarboxylate + H2O (R04424, EC 4.2.1.79). Catalysed by 2-methylcitrate dehydratase: prpD (V6P94_09405).
4. (Z)-But-2-ene-1,2,3-tricarboxylate <=> (2S,3R)-3-Hydroxybutane-1,2,3-tricarboxylate. (2S,3R)-3-Hydroxybutane-1,2,3-tricarboxylate <=> (Z)-But-2-ene-1,2,3-tricarboxylate + H2O (R04425, EC 4.2.1.99). Catalysed by aconitate hydratase 2 / 2-methylisocitrate dehydratase: acnB (V6P94_20815); aconitate hydratase A / 2-methylisocitrate dehydratase: acnA (V6P94_12195).
5. (2S,3R)-3-Hydroxybutane-1,2,3-tricarboxylate <=> Succinate. (2S,3R)-3-Hydroxybutane-1,2,3-tricarboxylate <=> Pyruvate + Succinate (R00409, EC 4.1.3.30). Catalysed by isocitrate/methylisocitrate lyase: aceA (V6P94_11325); methylisocitrate lyase: prpB (V6P94_09385).
6. Succinate <=> Fumarate. Quinone + Succinate <=> Hydroquinone + Fumarate (R02164, EC 1.3.5.1). Catalysed by succinate dehydrogenase flavoprotein subunit: sdhA (V6P94_11140); succinate dehydrogenase cytochrome b subunit: sdhC (V6P94_11130), sdhC (V6P94_24870); succinate dehydrogenase membrane anchor subunit: sdhD (V6P94_11135).
7. Fumarate <=> (S)-Malate. (S)-Malate <=> Fumarate + H2O (R01082, EC 4.2.1.2). Catalysed by fumarate hydratase, class I: V6P94_21115; fumarate hydratase, class II: V6P94_23180.
8. (S)-Malate => Oxaloacetate. (S)-Malate + Quinone <=> Oxaloacetate + Hydroquinone (R00361, EC 1.1.5.4). Catalysed by malate dehydrogenase (quinone): mqo (V6P94_07270), mqo (V6P94_17695).

Glycolysis, core module involving three-carbon compounds (module M00002, complete in this genome):
1. Glycerone phosphate <=> D-Glyceraldehyde 3-phosphate. D-Glyceraldehyde 3-phosphate <=> Glycerone phosphate (R01015, EC 5.3.1.1). Catalysed by triosephosphate isomerase (TIM): tpiA (V6P94_23890).
2. D-Glyceraldehyde 3-phosphate <=> 3-Phospho-D-glyceroyl phosphate. D-Glyceraldehyde 3-phosphate + Orthophosphate + NAD+ <=> 3-Phospho-D-glyceroyl phosphate + NADH + H+ (R01061, EC 1.2.1.12). Catalysed by glyceraldehyde 3-phosphate dehydrogenase (phosphorylating): V6P94_10420, gap (V6P94_21755).
3. 3-Phospho-D-glyceroyl phosphate <=> 3-Phospho-D-glycerate. Reaction R01512.
4. 3-Phospho-D-glycerate <=> 2-Phospho-D-glycerate. 2-Phospho-D-glycerate <=> 3-Phospho-D-glycerate (R01518, EC 5.4.2.12). Catalysed by 2,3-bisphosphoglycerate-independent phosphoglycerate mutase: gpmI (V6P94_01780).
5. 2-Phospho-D-glycerate <=> Phosphoenolpyruvate. 2-Phospho-D-glycerate <=> Phosphoenolpyruvate + H2O (R00658, EC 4.2.1.11). Catalysed by enolase 1/2/3: eno (V6P94_22110).
6. Phosphoenolpyruvate => Pyruvate. ATP + Pyruvate <=> ADP + Phosphoenolpyruvate (R00200, EC 2.7.1.40). Catalysed by pyruvate kinase: pyk (V6P94_21105).

Glycine cleavage system (module M00621, complete in this genome):
1. Glycine + Lipoylprotein <=> [Protein]-S8-aminomethyldihydrolipoyllysine + CO2 (R03425, EC 1.4.4.2). Catalysed by glycine cleavage system P protein (glycine dehydrogenase): gcvP (V6P94_12290), gcvP (V6P94_21835).
2. [Protein]-S8-aminomethyldihydrolipoyllysine + Tetrahydrofolate <=> Dihydrolipoylprotein + 5,10-Methylenetetrahydrofolate + Ammonia (R04125, EC 2.1.2.10). Catalysed by glycine cleavage system T protein (aminomethyltransferase): gcvT (V6P94_02225), gcvT (V6P94_12305), gcvT (V6P94_21845).
3. Dihydrolipoylprotein => Lipoylprotein. Dihydrolipoylprotein + NAD+ <=> Lipoylprotein + NADH + H+ (R03815, EC 1.8.1.4). Catalysed by dihydrolipoyl dehydrogenase: lpdA (V6P94_11160), lpdA (V6P94_19005).
4. From the substrate of step 2: Glycine + Tetrahydrofolate => Ammonia + 5,10-Methylenetetrahydrofolate. Glycine + Tetrahydrofolate + NAD+ <=> 5,10-Methylenetetrahydrofolate + Ammonia + CO2 + NADH + H+ (R01221, EC 1.4.1.27). Catalysed by glycine cleavage system P protein (glycine dehydrogenase): gcvP; dihydrolipoyl dehydrogenase: lpdA; glycine cleavage system T protein (aminomethyltransferase): gcvT; glycine cleavage system H protein: gcvH (V6P94_02220), gcvH (V6P94_12285), gcvH (V6P94_21830).

Serine biosynthesis, glycerate-3P => serine (module M00020, complete in this genome):
1. 3-Phospho-D-glycerate => 3-Phosphonooxypyruvate. 3-Phospho-D-glycerate + NAD+ <=> 3-Phosphonooxypyruvate + NADH + H+ (R01513, EC 1.1.1.95). Catalysed by D-3-phosphoglycerate dehydrogenase / 2-oxoglutarate reductase: serA (V6P94_03455).
2. 3-Phosphonooxypyruvate => O-Phospho-L-serine. O-Phospho-L-serine + 2-Oxoglutarate <=> 3-Phosphonooxypyruvate + L-Glutamate (R04173, EC 2.6.1.52). Catalysed by phosphoserine aminotransferase: serC (V6P94_11545).
3. O-Phospho-L-serine => L-Serine. O-Phospho-L-serine + H2O <=> L-Serine + Orthophosphate (R00582, EC 3.1.3.3). Catalysed by phosphoserine phosphatase: serB (V6P94_00870).

Citrate cycle, first carbon oxidation, oxaloacetate => 2-oxoglutarate (module M00010, complete in this genome):
1. Oxaloacetate + Acetyl-CoA <=> Citrate. Citrate + CoA <=> Acetyl-CoA + H2O + Oxaloacetate (R00351, EC 2.3.3.1, 2.3.3.5). Catalysed by citrate synthase: gltA (V6P94_11125); 2-methylcitrate synthase: prpC.
2. Citrate => Isocitrate. Citrate <=> cis-Aconitate + H2O (R01325, EC 4.2.1.3). Catalysed by aconitate hydratase 2 / 2-methylisocitrate dehydratase: acnB; aconitate hydratase A / 2-methylisocitrate dehydratase: acnA. Then: Isocitrate <=> cis-Aconitate + H2O (R01900, EC 4.2.1.3). Catalysed by aconitate hydratase 2 / 2-methylisocitrate dehydratase: acnB; aconitate hydratase A / 2-methylisocitrate dehydratase: acnA. Alternatively: Citrate <=> Isocitrate (R01324, EC 4.2.1.3). Catalysed by aconitate hydratase 2 / 2-methylisocitrate dehydratase: acnB; aconitate hydratase A / 2-methylisocitrate dehydratase: acnA.
3. Isocitrate => 2-Oxoglutarate. Reaction R01899 then R00268 or R00267 or R00709.

Reductive pentose phosphate cycle (Calvin cycle) (module M00165, partly present):
1. CO2 + D-Ribulose 1,5-bisphosphate => 3-Phospho-D-glycerate. Reaction R00024.
2. 3-Phospho-D-glycerate <=> 3-Phospho-D-glyceroyl phosphate. Reaction R01512.
3. 3-Phospho-D-glyceroyl phosphate <=> D-Glyceraldehyde 3-phosphate. Reaction R01061 (V6P94_10420, gap), as in step 2 of module M00002.
4. D-Glyceraldehyde 3-phosphate <=> Glycerone phosphate. Reaction R01015 (tpiA), as in step 1 of module M00002.
5. D-Glyceraldehyde 3-phosphate + Glycerone phosphate <=> D-Fructose 1,6-bisphosphate. D-Fructose 1,6-bisphosphate <=> Glycerone phosphate + D-Glyceraldehyde 3-phosphate (R01068, EC 4.1.2.13). Catalysed by fructose-bisphosphate aldolase, class II: fba (V6P94_04710).
6. D-Fructose 1,6-bisphosphate => D-Fructose 6-phosphate. D-Fructose 1,6-bisphosphate + H2O <=> D-Fructose 6-phosphate + Orthophosphate (R00762, EC 3.1.3.11). Catalysed by fructose-1,6-bisphosphatase I: V6P94_01710.
7. D-Fructose 6-phosphate + D-Glyceraldehyde 3-phosphate <=> D-Erythrose 4-phosphate + D-Xylulose 5-phosphate. Reaction R01067 (tkt), as in step 8 of module M00004.
8. D-Erythrose 4-phosphate + Glycerone phosphate => Sedoheptulose 1,7-bisphosphate. Sedoheptulose 1,7-bisphosphate <=> Glycerone phosphate + D-Erythrose 4-phosphate (R01829, EC 4.1.2.13). Catalysed by fructose-bisphosphate aldolase, class II: fba.
9. From the product of step 7: D-Erythrose 4-phosphate + D-Fructose 6-phosphate <=> Sedoheptulose 7-phosphate + D-Glyceraldehyde 3-phosphate. Reaction R08575 (tal), as in step 7 of module M00004.
10. From the product of step 8: Sedoheptulose 1,7-bisphosphate => Sedoheptulose 7-phosphate. Reaction R01845.
11. Sedoheptulose 7-phosphate + D-Glyceraldehyde 3-phosphate <=> D-Ribose 5-phosphate + D-Xylulose 5-phosphate. Reaction R01641 (tkt), as in step 6 of module M00004.
12. D-Ribose 5-phosphate <=> D-Ribulose 5-phosphate. Reaction R01056 (rpiA), as in step 5 of module M00004.
13. From the product of step 11: D-Xylulose 5-phosphate <=> D-Ribulose 5-phosphate. Reaction R01529 (rpe), as in step 4 of module M00004.
14. D-Ribulose 5-phosphate => D-Ribulose 1,5-bisphosphate. Reaction R01523.

Glyoxylate cycle (module M00012, partly present):
1. Acetyl-CoA + Oxaloacetate <=> Citrate. Reaction R00351 (gltA, prpC), as in step 1 of module M00010.
2. Citrate => cis-Aconitate. Reaction R01325 (acnB, acnA), as in step 2 of module M00010.
3. cis-Aconitate => Isocitrate. Reaction R01900 (acnB, acnA), as in step 2 of module M00010.
4. Isocitrate => Glyoxylate. Isocitrate <=> Succinate + Glyoxylate (R00479, EC 4.1.3.1). Catalysed by isocitrate/methylisocitrate lyase: aceA.
5. Acetyl-CoA + Glyoxylate <=> (S)-Malate. (S)-Malate + CoA <=> Acetyl-CoA + H2O + Glyoxylate (R00472, EC 2.3.3.9). Catalysed by malate synthase: V6P94_05055.
6. (S)-Malate <=> Oxaloacetate. Reaction R00342.

Further reactions:
Acetyl-CoA => Malonyl-CoA. ATP + Acetyl-CoA + HCO3- <=> ADP + Orthophosphate + Malonyl-CoA (R00742, EC 6.4.1.2). Catalysed by acetyl-CoA carboxylase, biotin carboxylase subunit: accC (V6P94_00335); acetyl-CoA carboxylase carboxyl transferase subunit beta: accD (V6P94_13290); acetyl-CoA carboxylase biotin carboxyl carrier protein: accB (V6P94_00330).
3-Hydroxypropionyl-CoA => Propenoyl-CoA. 3-Hydroxypropionyl-CoA <=> Propenoyl-CoA + H2O (R03045, EC 4.2.1.17). Catalysed by 3-hydroxyacyl-CoA dehydrogenase / enoyl-CoA hydratase / 3-hydroxybutyryl-CoA epimerase / enoyl-CoA isomerase: fadB (V6P94_10360).
Crotonoyl-CoA <=> (S)-3-Hydroxybutanoyl-CoA. (S)-3-Hydroxybutanoyl-CoA <=> Crotonoyl-CoA + H2O (R03026, EC 4.2.1.17). Catalysed by 3-hydroxyacyl-CoA dehydrogenase / enoyl-CoA hydratase / 3-hydroxybutyryl-CoA epimerase / enoyl-CoA isomerase: fadB.
(S)-3-Hydroxybutanoyl-CoA <=> Acetoacetyl-CoA. (S)-3-Hydroxybutanoyl-CoA + NAD+ <=> Acetoacetyl-CoA + NADH + H+ (R01975, EC 1.1.1.35). Catalysed by 3-hydroxyacyl-CoA dehydrogenase / enoyl-CoA hydratase / 3-hydroxybutyryl-CoA epimerase / enoyl-CoA isomerase: fadB.
Acetoacetyl-CoA <=> Acetyl-CoA. 2 Acetyl-CoA <=> CoA + Acetoacetyl-CoA (R00238, EC 2.3.1.9). Catalysed by acetyl-CoA C-acetyltransferase: V6P94_23820.
Phosphoenolpyruvate => Oxaloacetate. Orthophosphate + Oxaloacetate <=> H2O + Phosphoenolpyruvate + CO2 (R00345, EC 4.1.1.31). Catalysed by phosphoenolpyruvate carboxylase: ppc (V6P94_22345).
Succinate <=> Succinyl-CoA. ATP + Succinate + CoA <=> ADP + Orthophosphate + Succinyl-CoA (R00405, EC 6.2.1.5). Catalysed by succinyl-CoA synthetase alpha subunit: sucD (V6P94_11170); succinyl-CoA synthetase beta subunit: sucC (V6P94_11165).
Pyruvate => Oxaloacetate. ATP + Pyruvate + HCO3- <=> ADP + Orthophosphate + Oxaloacetate (R00344, EC 6.4.1.1). Catalysed by pyruvate carboxylase subunit B: oadA (V6P94_02845).
Hydrogen peroxide => Oxygen. 2 Hydrogen peroxide <=> Oxygen + 2 H2O (R00009, EC 1.11.1.6). Catalysed by catalase: V6P94_05780.
Glycine => L-Serine. 5,10-Methylenetetrahydrofolate + Glycine + H2O <=> Tetrahydrofolate + L-Serine (R00945, EC 2.1.2.1). Catalysed by glycine hydroxymethyltransferase: glyA (V6P94_04960), glyA (V6P94_06805), glyA (V6P94_12295).
Acetyl phosphate <=> Acetyl-CoA. Acetyl-CoA + Orthophosphate <=> CoA + Acetyl phosphate (R00230, EC 2.3.1.8). Catalysed by phosphate acetyltransferase: pta (V6P94_23035).
Acetate => Acetyl-CoA. ATP + Acetate + CoA <=> AMP + Diphosphate + Acetyl-CoA (R00235, EC 6.2.1.1). Catalysed by acetyl-CoA synthetase: acs (V6P94_21520).
10-Formyltetrahydrofolate => 5,10-Methenyltetrahydrofolate. 5,10-Methenyltetrahydrofolate + H2O <=> 10-Formyltetrahydrofolate + H+ (R01655, EC 3.5.4.9). Catalysed by methylenetetrahydrofolate dehydrogenase (NADP+) / methenyltetrahydrofolate cyclohydrolase: folD (V6P94_20755).
5,10-Methenyltetrahydrofolate => 5,10-Methylenetetrahydrofolate. 5,10-Methylenetetrahydrofolate + NADP+ <=> 5,10-Methenyltetrahydrofolate + NADPH (R01220, EC 1.5.1.5). Catalysed by methylenetetrahydrofolate dehydrogenase (NADP+) / methenyltetrahydrofolate cyclohydrolase: folD.
5,10-Methylenetetrahydrofolate => 5-Methyltetrahydrofolate. 5-Methyltetrahydrofolate + NAD+ <=> 5,10-Methylenetetrahydrofolate + NADH + H+ (R07168, EC 1.5.1.54). Catalysed by methylenetetrahydrofolate reductase (NADH): metF (V6P94_04590).
2-Dehydro-3-deoxy-D-gluconate => 2-Dehydro-3-deoxy-6-phospho-D-gluconate. ATP + 2-Dehydro-3-deoxy-D-gluconate <=> ADP + 2-Dehydro-3-deoxy-6-phospho-D-gluconate (R01541, EC 2.7.1.45). Catalysed by 2-dehydro-3-deoxygluconokinase: V6P94_14505.
6-Phospho-D-gluconate => 2-Dehydro-3-deoxy-6-phospho-D-gluconate. 6-Phospho-D-gluconate <=> 2-Dehydro-3-deoxy-6-phospho-D-gluconate + H2O (R02036, EC 4.2.1.12). Catalysed by phosphogluconate dehydratase: edd (V6P94_21750).
L-Serine => O-Acetyl-L-serine. L-Serine + Acetyl-CoA <=> O-Acetyl-L-serine + CoA (R00586, EC 2.3.1.30). Catalysed by serine O-acetyltransferase: epsC (V6P94_03365), cysE (V6P94_07860).
Pyruvate => Acetyl-CoA. Pyruvate + CoA + NAD+ <=> Acetyl-CoA + CO2 + NADH + H+ (R00209, EC 1.2.1.104). Catalysed by pyruvate dehydrogenase E1 component: aceE (V6P94_01085); dihydrolipoyl dehydrogenase: lpdA; pyruvate dehydrogenase E2 component (dihydrolipoyllysine-residue acetyltransferase): aceF (V6P94_01090).
2-Oxoglutarate => Succinyl-CoA. 2-Oxoglutarate + CoA + NAD+ <=> Succinyl-CoA + CO2 + NADH + H+ (R08549, EC 1.2.1.105). Catalysed by dihydrolipoyl dehydrogenase: lpdA; 2-oxoglutarate dehydrogenase E2 component (dihydrolipoamide succinyltransferase): odhB (V6P94_11155).
alpha-D-Glucose 6-phosphate <=> beta-D-Fructose 6-phosphate (R02740, EC 5.3.1.9). Catalysed by glucose-6-phosphate isomerase: pgi.
L-Serine => Ammonia + Pyruvate. L-Serine <=> Pyruvate + Ammonia (R00220, EC 4.3.1.17, 4.3.1.19). Catalysed by L-serine dehydratase: V6P94_21840; threonine dehydratase: ilvA (V6P94_04195), V6P94_17660.
Formaldehyde => Formate. S-Formylglutathione + H2O <=> Formate + Glutathione (R00527, EC 3.1.2.12). Catalysed by S-formylglutathione hydrolase: fghA (V6P94_22085).
Formaldehyde => Formate. Formaldehyde + NAD+ + H2O <=> Formate + NADH + H+ (R00604, EC 1.2.1.46). Catalysed by glutathione-independent formaldehyde dehydrogenase: fdhA (V6P94_04990).

Modules complete in this genome:
Serine biosynthesis, glycerate-3P => serine (M00020)
Cysteine biosynthesis, serine => cysteine (M00021)
Citrate cycle, first carbon oxidation, oxaloacetate => 2-oxoglutarate (M00010)
Citrate cycle, second carbon oxidation, 2-oxoglutarate => oxaloacetate (M00011)
Glycolysis, core module involving three-carbon compounds (M00002)
Pentose phosphate pathway (Pentose phosphate cycle) (M00004)
Pentose phosphate pathway, oxidative phase, glucose-6P => ribulose-5P (M00006)
Pentose phosphate pathway, non-oxidative phase, fructose-6P => ribose-5P (M00007)
Entner-Doudoroff pathway, glucose-6P => glyceraldehyde-3P + pyruvate (M00008)
Glycine cleavage system (M00621)
Pyruvate oxidation, pyruvate => acetyl-CoA (M00307)
Methylcitrate cycle (M00982)
